iRL766_all (Fxe/biomodels): Purine metabolism
Organism: an organism or community that the file does not name
4 reactions and 2 genes.
The model file names no subsystems; reactions are grouped by the subsystem or pathway that their identifiers have in BiGG, VMH, KEGG or MetaCyc, so a group may be only a fragment of its pathway.

reaction | equation | compartment | EC | gene rule | PMID
R00426: GTP diphosphohydrolase (diphosphate-forming); | GTP => diphosphate + GMP | cytoplasm | - | AFR425C | -
R00720: Inosine 5'-triphosphate pyrophosphohydrolase | ITP => diphosphate + IMP | cytoplasm | - | AFR425C | -
R01855: 2'-Deoxyguanosine 5'-triphosphate diphosphohydrolase | dGTP => diphosphate + dGMP | cytoplasm | - | AFR425C | -
R04378: 1-(5'-Phosphoribosyl)-5-amino-4-imidazolecarboxamide:pyrophosphate phosphoribosyltransferase | diphosphate + 1-(5-phospho-D-ribosyl)-5-amino-4-imidazolecarboxylate <=> 5-Amino-4-imidazolecarboxyamide + 5-phospho-alpha-D-ribose 1-diphosphate | cytoplasm | - | AER325W | -

Genes: AFR425C, AER325W